Arginine and proline metabolism in an organism or community that the file does not name
Subsystem of SRR9222438.asm1 (Gibbons-Lab/2021_microbiome_course_data), a genome-scale metabolic model of an organism or community that the file does not name. It holds 42 reactions and 34 genes.
The model file names no subsystems; reactions are grouped by the subsystem or pathway that their identifiers have in BiGG, VMH, KEGG or MetaCyc, so a group may be only a fragment of its pathway.

1. Acetylornithine deacetylase (ACODA), EC 3.5.1.14, 3.5.1.16
   N2-Acetyl-L-ornithine + H2O => Acetate + Ornithine  (cytosol)
   Genes: k141_16_41 or k141_37_70 or k141_43_306

2. Ornithine carbamoyltransferase (OCBT), EC 2.1.3.3
   Carbamoyl phosphate + Ornithine <=> L-Citrulline + H+ + Phosphate  (cytosol)
   Genes: k141_16_44

3. Argininosuccinate synthase (ARGSS), EC 6.3.4.5
   L-Aspartate + ATP + L-Citrulline => AMP + N(omega)-(L-Arginino)succinate + H+ + Diphosphate  (cytosol)
   Genes: k141_16_45 or k141_16_46

4. Argininosuccinate lyase (ARGSL), EC 4.3.2.1
   N(omega)-(L-Arginino)succinate <=> L-Arginine + Fumarate  (cytosol)
   Genes: k141_16_45 or k141_16_46

5. Arginine decarboxylase (ARGDC), EC 4.1.1.19
   L-Arginine + H+ => Agmatine + CO2  (cytosol)
   Genes: k141_19_35 or k141_19_36 or k141_37_307

6. Arginine racemase (ARGR)
   L-Arginine <=> D-Arginine  (cytosol)
   Genes: k141_37_156

7. L Arginine pyruvate transaminase (ARUH), EC 2.6.1.84
   L-Arginine + Pyruvate <=> 2-Oxoarginine + L-Alanine  (cytosol)
   Genes: k141_43_388

8. Ornithine carbamoyltransferase  catabolic (OCBT2i)
   L-Citrulline + H+ + Phosphate => Carbamoyl phosphate + Ornithine  (cytosol)
   Genes: k141_16_44

9. Ornithine Decarboxylase (ORNDC), EC 4.1.1.17
   H+ + Ornithine => CO2 + Putrescine  (cytosol)
   Genes: k141_19_35 or k141_19_36 or k141_37_307

10. Putrescine acetyltransferase (PTRCAT1), EC 2.3.1.57
   Acetyl-CoA + Putrescine => N Acetylputrescine + CoA + H+  (cytosol)

11. N acetylputrescine oxygen oxireductase  deaminating (APRTO2), EC 1.4.3.4
   N Acetylputrescine + H2O + O2 => Hydrogen peroxide + N4 Acetylaminobutanal + Ammonium  (cytosol)
   Genes: k141_27_103

12. N4 AcetylaminobutanalNAD oxidoreductase (NABTNO), EC 1.2.1.3
   H2O + N4 Acetylaminobutanal + NAD+ => 4 Acetamidobutanoate + 2 H+ + NADH  (cytosol)
   Genes: k141_18_30

13. Putrescine Transaminase (PTRCTA), EC 2.6.1.29, 2.6.1.82
   2-Oxoglutarate + Putrescine => 4-Aminobutanal + L-Glutamate  (cytosol)
   Genes: k141_16_78 or k141_43_557

14. Aminobutyraldehyde dehydrogenase (ABUTD), EC 1.2.1.-, 1.2.1.19, 1.2.1.3
   4-Aminobutanal + H2O + NAD+ => 4-Aminobutanoate + 2 H+ + NADH  (cytosol)
   Genes: k141_18_30

15. 4-aminobutyrate transaminase (ABTA), EC 2.6.1.19
   4-Aminobutanoate + 2-Oxoglutarate => L-Glutamate + Succinic semialdehyde  (cytosol)
   Genes: k141_16_43 or k141_16_78 or k141_47_75

16. N-acetylglutamate synthase (ACGS), EC 2.3.1.1
   Acetyl-CoA + L-Glutamate => N-Acetyl-L-glutamate + CoA + H+  (cytosol)
   Genes: k141_16_41 or k141_16_42 or k141_43_103

17. Acetylglutamate kinase (ACGK), EC 2.7.2.8
   N-Acetyl-L-glutamate + ATP => N-Acetyl-L-glutamyl 5-phosphate + ADP  (cytosol)
   Genes: k141_16_42

18. N-acetyl-g-glutamyl-phosphate reductase (AGPR), EC 1.2.1.38
   N-Acetyl-L-glutamate 5-semialdehyde + NADP+ + Phosphate <=> N-Acetyl-L-glutamyl 5-phosphate + H+ + NADPH  (cytosol)
   Genes: k141_16_40

19. Acetylornithine transaminase (ACOTA), EC 2.6.1.11
   N2-Acetyl-L-ornithine + 2-Oxoglutarate <=> N-Acetyl-L-glutamate 5-semialdehyde + L-Glutamate  (cytosol)
   Genes: k141_16_43 or k141_43_557 or k141_47_75

20. Glutamate 5-kinase (GLU5K), EC 2.7.2.11
   ATP + L-Glutamate => ADP + L-Glutamate 5-phosphate  (cytosol)
   Genes: k141_27_37 or k141_27_38

21. Glutamate-5-semialdehyde dehydrogenase (G5SD), EC 1.2.1.41
   L-Glutamate 5-phosphate + H+ + NADPH => L-Glutamate 5-semialdehyde + NADP+ + Phosphate  (cytosol)
   Genes: k141_27_38

22. L-glutamate 5-semialdehyde dehydratase (spontaneous) (G5SADs)
   L-Glutamate 5-semialdehyde => 1-Pyrroline-5-carboxylate + H2O + H+  (cytosol)
   Genes: none (spontaneous)

23. Pyrroline-5-carboxylate reductase (P5CR), EC 1.5.1.2
   1-Pyrroline-5-carboxylate + 2 H+ + NADPH => NADP+ + L-Proline  (cytosol)
   Genes: k141_43_281

24. Pyrroline-5-carboxylate reductase(nadh) (P5CRx), EC 1.5.1.2, 1.5.99.8
   1-Pyrroline-5-carboxylate + 2 H+ + NADH => NAD+ + L-Proline  (cytosol)
   Genes: k141_43_281

25. Ornithine transaminase (ORNTA), EC 2.6.1.13
   2-Oxoglutarate + Ornithine <=> L-Glutamate 5-semialdehyde + L-Glutamate  (cytosol)
   Genes: k141_16_43 or k141_43_557

26. Glutamate 5 semialdehyde dehydrogenase (G5SD2), EC 1.2.1.41
   L-Glutamate 5-phosphate + H+ + NADH => L-Glutamate 5-semialdehyde + NAD+ + Phosphate  (cytosol)
   Genes: k141_27_38

27. Succinate-semialdehyde dehydrogenase (NAD) (SSALx), EC 1.2.1.16, 1.2.1.24
   H2O + NAD+ + Succinic semialdehyde => 2 H+ + NADH + Succinate  (cytosol)

28. Spermidine synthase (SPMS), EC 2.5.1.16
   S-Adenosylmethioninamine + Putrescine => 5-Methylthioadenosine + H+ + Spermidine  (cytosol)
   Genes: k141_43_69

29. Methylthioadenosine nucleosidase (MTAN), EC 3.2.2.16, 3.2.2.9
   5-Methylthioadenosine + H2O => 5-Methylthio-D-ribose + Adenine  (cytosol)

30. 5-methylthioribose kinase (MTRK), EC 2.7.1.100
   5-Methylthio-D-ribose + ATP => 5-Methylthio-5-deoxy-D-ribose 1-phosphate + ADP + H+  (cytosol)
   Genes: k141_43_501

31. 5-methylthioribose-1-phosphate isomerase (MTRI), EC 5.3.1.23
   5-Methylthio-5-deoxy-D-ribose 1-phosphate <=> 5-Methylthio-5-deoxy-D-ribulose 1-phosphate  (cytosol)
   Genes: k141_43_501

32. 5-Methylthio-5-deoxy-D-ribulose 1-phosphate dehydratase (MDRPD), EC 4.2.1.109
   5-Methylthio-5-deoxy-D-ribulose 1-phosphate => 2,3-diketo-5-methylthio-1-phosphopentane + H2O  (cytosol)

33. 2,3-diketo-5-methylthio-1-phosphopentane degradation reaction (DKMPPD)
   2,3-diketo-5-methylthio-1-phosphopentane + H2O + O2 => 2-keto-4-methylthiobutyrate + Formate + 2 H+ + Phosphate  (cytosol)

34. 5  methylthioadenosine phosphorylase (MTAP), EC 2.4.2.28
   5-Methylthioadenosine + Phosphate => 5-Methylthio-5-deoxy-D-ribose 1-phosphate + Adenine  (cytosol)
   Genes: k141_43_500

35. Adenosylmethionine decarboxylase (ADMDC), EC 4.1.1.50
   S-Adenosyl-L-methionine + H+ => S-Adenosylmethioninamine + CO2  (cytosol)
   Genes: k141_43_68

36. Aminopeptidase (pro-gly) (AMPTASEPG)
   H2O + L-Prolinylglycine => Glycine + L-Proline  (cytosol)
   Genes: k141_43_528

37. Carbamoyl-phosphate synthase (glutamine-hydrolysing) (CBPS), EC 6.3.5.5
   2 ATP + L-Glutamine + H2O + Bicarbonate => 2 ADP + Carbamoyl phosphate + L-Glutamate + 2 H+ + Phosphate  (cytosol)
   Genes: k141_12_50 or k141_12_51 or k141_12_53 or (k141_12_50 and k141_12_51)

38. L erythro 4 Hydroxyglutamate2 oxoglutarate aminotransferase (EHGLAT), EC 2.6.1.23
   2-Oxoglutarate + L erythro 4 Hydroxyglutamate => 4 Hydroxy 2 oxoglutarate + L-Glutamate  (cytosol)
   Genes: k141_43_132 or k141_43_356 or k141_52_65

39. L hydroxyproline reductase  NAD (HPROa), EC 1.5.1.12, 1.5.1.2
   L 1 Pyrroline 3 hydroxy 5 carboxylate + 2 H+ + NADH => Trans 4 Hydroxy L proline + NAD+  (cytosol)
   Genes: k141_43_281

40. L hydroxyproline reductase  NADP (HPROb), EC 1.5.1.12, 1.5.1.2
   L 1 Pyrroline 3 hydroxy 5 carboxylate + 2 H+ + NADPH <=> Trans 4 Hydroxy L proline + NADP+  (cytosol)
   Genes: k141_43_281

41. Trans-4-Hydroxy-L-proline:NAD+ 5-oxidoreductase Arginine and proline metabolism EC:1.5.1.2 (HPROx), EC 1.5.1.12
   Trans 4 Hydroxy L proline + NAD+ <=> L 1 Pyrroline 3 hydroxy 5 carboxylate + 2 H+ + NADH  (cytosol)
   Genes: k141_43_281

42. L-1-pyrroline-3-hydroxy-5-carboxylate dehydrogenase (PHCD), EC 1.2.1.88, 1.5.1.12
   L 1 Pyrroline 3 hydroxy 5 carboxylate + 2 H2O + NAD+ => L erythro 4 Hydroxyglutamate + H+ + NADH  (cytosol)

Genes: k141_16_43, k141_16_78, k141_47_75, k141_18_30, k141_16_42, k141_16_41, k141_43_103, k141_37_70, k141_43_306, k141_43_557, k141_43_68, k141_16_40, k141_43_528, k141_27_103, k141_19_35, k141_19_36, k141_37_307, k141_37_156, k141_16_45, k141_16_46, k141_43_388, k141_12_50, k141_12_51, k141_12_53, k141_43_132, k141_43_356, k141_52_65, k141_27_38, k141_27_37, k141_43_281, k141_43_500, k141_43_501, k141_16_44, k141_43_69